# Fructose and mannose metabolism - Ehrlichia chaffeensis Heartland
KEGG pathway echa00051
Organism: Ehrlichia chaffeensis Heartland (Prokaryotes > Bacteria > Alphaproteobacteria > Ehrlichia)
The steps and any description are KEGG's general ones. This genome's genes are matched to them by orthology.
Class: Metabolism > Carbohydrate metabolism

Reactions:
* D-Fructose 1,6-bisphosphate => D-Fructose 6-phosphate. D-Fructose 1,6-bisphosphate + H2O <=> D-Fructose 6-phosphate + Orthophosphate (R00762, EC 3.1.3.11). Catalysed by fructose-1,6-bisphosphatase II: glpX (ECHHL_0304).
* D-Glyceraldehyde 3-phosphate <=> Glycerone phosphate (R01015, EC 5.3.1.1). Catalysed by triosephosphate isomerase (TIM): tpiA (ECHHL_0570).
* D-Allose 6-phosphate <=> D-Allulose 6-phosphate (R09030, EC 5.3.1.6). Catalysed by ribose 5-phosphate isomerase B: rpiB (ECHHL_0562).
